Cardiolipin Biosynthesis CL(a-13:0/i-12:0/i-14:0/i-14:0)[rac] (SMP0375633)

Organism: Homo sapiens
Category: Metabolite Pathway / Metabolic

Summary:
Cardiolipin (CL) is an important component of the inner mitochondrial membrane where it constitutes about 20% of the total lipid composition. It is essential for the optimal function of numerous enzymes that are involved in mitochondrial energy metabolism (Wikipedia). Cardiolipin biosynthesis occurs mainly in the mitochondria, but there also exists an alternative synthesis route for CDP-diacylglycerol that takes place in the endoplasmic reticulum. This second route may supplement this pathway. All membrane-localized enzymes are coloured dark green in the image. First, dihydroxyacetone phosphate (or glycerone phosphate) from glycolysis is used by the cytosolic enzyme glycerol-3-phosphate dehydrogenase [NAD(+)] to synthesize sn-glycerol 3-phosphate. Second, the mitochondrial outer membrane enzyme glycerol-3-phosphate acyltransferase esterifies an acyl-group to the sn-1 position of sn-glycerol 3-phosphate to form 1-acyl-sn-glycerol 3-phosphate (lysophosphatidic acid or LPA). Third, the enzyme 1-acyl-sn-glycerol-3-phosphate acyltransferase converts LPA into phosphatidic acid (PA or 1,2-diacyl-sn-glycerol 3-phosphate) by esterifying an acyl-group to the sn-2 position of the glycerol backbone. PA is then transferred to the inner mitochondrial membrane to continue cardiolipin synthesis. Fourth, magnesium-dependent phosphatidate cytidylyltransferase catalyzes the conversion of PA into CDP-diacylglycerol. Fifth, CDP-diacylglycerol--glycerol-3-phosphate 3-phosphatidyltransferase synthesizes phosphatidylglycerophosphate (PGP). Sixth, phosphatidylglycerophosphatase and protein-tyrosine phosphatase dephosphorylates PGP to form phosphatidylglycerol (PG). Last, cardiolipin synthase catalyzes the synthesis of cardiolipin by transferring a phosphatidyl group from a second CDP-diacylglycerol to PG. It requires a divalent metal cation cofactor.

References:
PMID 16678169, PMID 21173190, PMID 22409430, PMID 18238778, PMID 16460752, PMID 24549054, PMID 7772607, PMID 14702039, PMID 17974005